CITRIC ACID CYCLE in an organism or community that the file does not name
Subsystem of reduced_model_WT_P2_Bio141_with_exchange_reactions (LewisLabUCSD/iCHO3K), a genome-scale metabolic model of an organism or community that the file does not name. It holds 23 reactions and 28 genes.

1. Aconitase (half-reaction A, Citrate hydro-lyase) (ACONTa), EC 4.2.1.3
   citrate <=> h2o + cis-aconitate  (cytosol)
   Genes: Aco1

2. Aconitase (half-reaction B, Isocitrate hydro-lyase) (ACONTb), EC 4.2.1.3
   isocitrate <=> h2o + cis-aconitate  (cytosol)
   Genes: Aco1

3. aconitase (ACONT), EC 4.2.1.3
   citrate <=> isocitrate  (cytosol)
   Genes: Aco1

4. isocitrate dehydrogenase (NADP) (ICDHyr), EC 1.1.1.42
   NADP+ + isocitrate <=> H+ + NADPH + oxalatosuccinate(3-)  (cytosol)
   Genes: Idh1 or LOC100761102

5. oxalosuccinate carboxy-lyase (r0082), EC 1.1.1.42
   H+ + oxalatosuccinate(3-) <=> 2-oxoglutarate + co2  (cytosol)
   Genes: Idh1 or LOC100761102

6. isocitrate dehydrogenase (NADP) (ICDHy)
   NADP+ + isocitrate => 2-oxoglutarate + co2 + NADPH  (cytosol)
   Genes: Idh1 or LOC100761102

7. fumarase (FUM), EC 4.2.1.2
   fumarate + h2o <=> (s)-malate(2-)  (cytosol)
   Genes: Fh

8. malate dehydrogenase (MDH), EC 1.1.1.299, 1.1.1.37
   NAD+ + (s)-malate(2-) <=> H+ + NADH + oxaloacetate  (cytosol)
   Genes: Mdh1b or Mdh1

9. Isocitrate dehydrogenase (NADP+) (ICDHyp), EC 1.1.1.42
   isocitrate + NADP+ => 2-oxoglutarate + co2 + NADPH  (peroxisome)
   Genes: Idh1 or LOC100761102

10. malate dehydrogenase, peroxisomal (MDHx)
   (s)-malate(2-) + NAD+ <=> oxaloacetate + H+ + NADH  (peroxisome)
   Genes: Mdh1b or Mdh1

11. Succinate:Ubiquinone Oxidoreductase (r0509)
   succinate + ubiquinone-10 => ubiquinol-10 + fumarate  (mitochondrion)
   Genes: Sdha and Sdhb and Sdhc and Sdhd

12. fumarase, mitochondrial (FUMm), EC 4.2.1.2
   h2o + fumarate <=> (s)-malate(2-)  (mitochondrion)
   Genes: Fh

13. malate dehydrogenase, mitochondrial (MDHm), EC 1.1.1.299, 1.1.1.37
   NAD+ + (s)-malate(2-) <=> H+ + oxaloacetate + NADH  (mitochondrion)
   Genes: Mdh2

14. citrate synthase (CSm), EC 2.3.3.1, 2.3.3.16, 2.3.3.3
   h2o + acetyl-coa + oxaloacetate => CoA + H+ + citrate  (mitochondrion)
   Genes: Cs

15. Aconitase (half-reaction A, Citrate hydro-lyase) (ACONTam)
   citrate <=> h2o + cis-aconitate  (mitochondrion)
   Genes: Aco2

16. Aconitase (half-reaction B, Isocitrate hydro-lyase) (ACONTbm)
   isocitrate <=> h2o + cis-aconitate  (mitochondrion)
   Genes: Aco2

17. Aconitate hydratase (ACONTm), EC 4.2.1.3
   citrate <=> isocitrate  (mitochondrion)
   Genes: Aco2

18. Isocitrate dehydrogenase (NAD+) (ICDHxm), EC 1.1.1.286, 1.1.1.41
   NAD+ + isocitrate => 2-oxoglutarate + NADH + co2  (mitochondrion)
   Genes: (Idh3a and Idh3b and Idh3g) or LOC100772968

19. 2-oxoglutarate dehydrogenase (AKGDm), EC 1.2.1.52, 1.2.4.2, 1.8.1.4
   CoA + 2-oxoglutarate + NAD+ => NADH + co2 + succinyl-coa  (mitochondrion)
   Genes: (Dld or LOC113833384) and Dlst and (Ogdh or Ogdhl)

20. Succinate--CoA ligase (GDP-forming) (SUCOAS1m), EC 6.2.1.4
   CoA + succinate + gtp c10h12n5o14p3 <=> phosphate + succinyl-coa + gdp c10h12n5o11p2  (mitochondrion)
   Genes: Suclg1 and Suclg2

21. Succinate--CoA ligase (ADP-forming) (SUCOASm), EC 6.2.1.5
   CoA + succinate + atp c10h12n5o13p3 <=> adp c10h12n5o10p2 + phosphate + succinyl-coa  (mitochondrion)
   Genes: Suclg1 and Sucla2

22. Isocitrate dehydrogenase (NADP+) (ICDHyrm)
   NADP+ + isocitrate <=> 2-oxoglutarate + co2 + NADPH  (mitochondrion)
   Genes: Idh2 or LOC100764431

23. L-Alanine:2-oxoglutarate aminotransferase Glutamate metabolism / Alanine and aspartate metabolism EC:2.6.1.2 (r0081)
   l-alanine + 2-oxoglutarate <=> pyruvate + l-glutamate(1-)  (mitochondrion)
   Genes: Gpt2

Genes: Aco1, Aco2, Idh1, LOC100761102, Dld, LOC113833384, Dlst, Ogdh, Ogdhl, Cs, Fh, Idh3a, Idh3b, Idh3g, LOC100772968, Idh2, LOC100764431, Mdh1b, Mdh1, Mdh2, Gpt2, Sdha, Sdhb, Sdhc, Sdhd, Suclg1, Suclg2, Sucla2